Path2Models BMID000000140958: genome-scale metabolic model of Staphylothermus hellenicus (strain DSM 12710 / JCM 10830 / BK20S6-10-b1 / P8)
Generated automatically from KEGG and MetaCyc with the SuBliMinaL Toolbox for the Path2Models project (PMID 24180668). The file also holds 797 placeholder transport steps without genes, one for each metabolite, which are not listed.

The model has 641 reactions, 1535 metabolites and 531 genes. Metabolites by compartment: intracellular 751, extracellular 751, biomass 33.
The model assigns no subsystems; reactions are grouped by the KEGG pathway of their KEGG reaction, so a group may be only a fragment of its pathway. Arrows are two-way because the pipeline did not curate directions.

Subsystems (reactions, genes):
- Reactions with no subsystem: 170, 135
- Pyrimidine metabolism: 46, 60
- Purine metabolism: 43, 68
- Glycolysis / Gluconeogenesis: 37, 47
- Aminoacyl-tRNA biosynthesis: 25, 46
- Pentose phosphate pathway: 23, 25
- Methane metabolism: 21, 41
- Cysteine and methionine metabolism: 21, 22
- Arginine and proline metabolism: 20, 23
- Amino sugar and nucleotide sugar metabolism: 19, 21
- Glycine, serine and threonine metabolism: 18, 21
- Galactose metabolism: 18, 13
- Alanine, aspartate and glutamate metabolism: 17, 18
- Pyruvate metabolism: 16, 30
- Carbon fixation pathways in prokaryotes: 15, 29
- One carbon pool by folate: 15, 9
- Glyoxylate and dicarboxylate metabolism: 14, 16
- Fructose and mannose metabolism: 13, 15
- Citrate cycle (TCA cycle): 13, 20
- Starch and sucrose metabolism: 12, 12
- Terpenoid backbone biosynthesis: 12, 13
- Riboflavin metabolism: 12, 14
- Carbon fixation in photosynthetic organisms: 11, 14
- Butanoate metabolism: 11, 17
- Pantothenate and CoA biosynthesis: 10, 11
- Propanoate metabolism: 9, 15
- Fatty acid biosynthesis: 9, 2
- Glutathione metabolism: 9, 6
- Thiamine metabolism: 9, 9
- Nicotinate and nicotinamide metabolism: 9, 15
- Sulfur metabolism: 8, 10
- Nitrogen metabolism: 8, 7
- Cyanoamino acid metabolism: 8, 5
- Phenylalanine, tyrosine and tryptophan biosynthesis: 8, 2
- Glycerophospholipid metabolism: 8, 8
- Lysine biosynthesis: 7, 5
- Selenocompound metabolism: 7, 7
- Streptomycin biosynthesis: 7, 14
- Valine, leucine and isoleucine degradation: 6, 15
- Tyrosine metabolism: 6, 3
- Inositol phosphate metabolism: 5, 6
- Ubiquinone and other terpenoid-quinone biosynthesis: 5, 6
- Phenylalanine metabolism: 5, 2
- Biotin metabolism: 5, 3
- Fatty acid degradation: 4, 4
- beta-Alanine metabolism: 4, 4
- Isoquinoline alkaloid biosynthesis: 4, 2
- Glycerolipid metabolism: 4, 3
- Folate biosynthesis: 4, 6
- Benzoate degradation: 3, 3
- D-Glutamine and D-glutamate metabolism: 3, 5
- Polyketide sugar unit biosynthesis: 3, 8
- Sphingolipid metabolism: 3, 2
- N-Glycan biosynthesis: 3, 4
- Biosynthesis of unsaturated fatty acids: 2, 1
- Synthesis and degradation of ketone bodies: 2, 2
- Lysine degradation: 2, 2
- Tryptophan metabolism: 2, 2
- Tropane, piperidine and pyridine alkaloid biosynthesis: 2, 1
- Butirosin and neomycin biosynthesis: 2, 2
- Chloroalkane and chloroalkene degradation: 2, 1
- Naphthalene degradation: 2, 1
- Lipoic acid metabolism: 2, 1
- Porphyrin and chlorophyll metabolism: 2, 3
- Retinol metabolism: 2, 1
- Fatty acid elongation: 1, 1
- Taurine and hypotaurine metabolism: 1, 3
- Valine, leucine and isoleucine biosynthesis: 1, 2
- Betalain biosynthesis: 1, 1
- Novobiocin biosynthesis: 1, 1
- Nitrotoluene degradation: 1, 10
- Tetracycline biosynthesis: 1, 1
- Aflatoxin biosynthesis: 1, 1
- Arachidonic acid metabolism: 1, 1
- Various types of N-glycan biosynthesis: 1, 1
- Phenylpropanoid biosynthesis: 1, 1
- Aminobenzoate degradation: 1, 1
- Dioxin degradation: 1, 1
- Xylene degradation: 1, 1

Biomass reaction BIOMASS_REACTION: glycine + L-tyrosine zwitterion + L-aspartate(1-) + L-lysinium(1+) + L-threonine zwitterion + L-isoleucine zwitterion + L-leucine zwitterion + L-valine zwitterion + L-argininium(1+) + L-asparagine zwitterion + glutamate(1-) + L-glutamine zwitterion + L-proline + L-histidine zwitterion + L-alanine zwitterion + L-serine + L-cysteine zwitterion + L-methionine zwitterion + L-phenylalanine + L-tryptophan zwitterion + AMP + GMP(3-) + CMP + UMP(2-) + dAMP + dGMP(2-) + dCMP(2-) + dTMP + glycogen + ATP => ADP + phosphate + biomass